Path2Models BMID000000141168: Steroid degradation
Organism: Acidithiobacillus caldus (strain SM-1)
6 reactions.
The model assigns no subsystems; reactions are grouped by the KEGG pathway of their KEGG reaction, so a group may be only a fragment of its pathway. Arrows are two-way because the pipeline did not curate directions.

- H2O + 3-Hydroxy-5,9,17-trioxo-4,5:9,10-disecoandrosta-1(10),2-dien-4-oate <-> H(+) + 2-Hydroxy-cis-hex-2,4-dienoate + 9,17-dioxo-1,2,3,4,10,19-hexanorandrostan-5-oate in the intracellular. 4,5:9,10-diseco-3-hydroxy-5,9,17-trioxoandrosta-1(10),2-diene-4-oate hydrolase ( (2Z,4Z)-2-hydroxyhexa-2,4-dienoate-forming) (EC 3.7.1.17), no gene assigned.
- H(+) + 3-Hydroxy-5,9,17-trioxo-4,5:9,10-disecoandrosta-1(10),2-dien-4-oate <-> 3,4-dihydroxy-9,10-secoandrosta-1,3,5(10)-triene-9,17-dione + dioxygen in the intracellular. 3,4-Dihydroxy-9,10-secoandrosta-1,3,5(10)-triene-9,17-dione:oxygen 4,5-oxidoreductase (decyclizing) (EC 1.13.11.25), no gene assigned.
- H(+) + H2O + 3,4-dihydroxy-9,10-secoandrosta-1,3,5(10)-triene-9,17-dione + flavin mononucleotide <-> FMNH2 + dioxygen + 3-hydroxy-9,10-secoandrosta-1,3,5(10)-triene-9,17-dione in the intracellular. 3-hydroxy-9,10-secoandrosta-1,3,5(10)-triene-9,17-dione,FMNH2:oxygen oxidoreductase (EC 1.14.14.12), no gene assigned.
- 3-hydroxy-9,10-secoandrosta-1,3,5(10)-triene-9,17-dione <-> 9alpha-hydroxyandrosta-1,4-diene-3,17-dione in the intracellular. R09885, no gene assigned.
- H2O + 9alpha-hydroxyandrosta-1,4-diene-3,17-dione + NAD(+) <-> H(+) + NADH(2-) + androsta-1,4-diene-3,17-dione + dioxygen in the intracellular. androsta-1,4-diene-3,17-dione,NADH:oxygen oxidoreductase (9alpha-hydroxylating) (EC 1.14.13.142), no gene assigned.
- androstenedione + an oxidized electron acceptor <-> AH2 + androsta-1,4-diene-3,17-dione in the intracellular. androstenedione:acceptor Delta1-oxidoreductase (EC 1.3.99.4), no gene assigned.